Serine Biosynthesis in Vibrio cholerae O1 biovar El Tor str. N16961
Subsystem of Vibrio_cholerae_O1_biovar_eltor_str._N16961_SEED_model (yw595/SEED), a genome-scale metabolic model of Vibrio cholerae O1 biovar El Tor str. N16961. It holds 3 reactions and 5 genes.

reaction | equation | compartment | EC | gene rule | PMID
rxn01101: 3-Phospho-D-glycerate:NAD+ 2-oxidoreductase | NAD + 3-Phosphoglycerate ⇌ NADH + H+ + 3-Phosphonooxypyruvate | cytosol | 1.1.1.95 | (peg.2451) or (peg.264) or (peg.3360) | -
rxn02914: 3-Phosphoserine:2-oxoglutarate aminotransferase | 2-Oxoglutarate + phosphoserine ⇌ L-Glutamate + 3-Phosphonooxypyruvate | cytosol | 2.6.1.52 | peg.4131 | -
rxn00420: L-O-Phosphoserine phosphohydrolase | H2O + phosphoserine → Phosphate + L-Serine + H+ | cytosol | 3.1.3.3 | peg.4198 | -

Genes: peg.2451, peg.264, peg.3360, peg.4131, peg.4198